One subsystem of TBE6-bin-02 (celawson87/reverseEcology), a genome-scale metabolic model of an organism or community that the file does not name: 6 reactions and 4 genes.
The model file names no subsystems; reactions are grouped by the subsystem or pathway that their identifiers have in BiGG, VMH, KEGG or MetaCyc, so a group may be only a fragment of its pathway.

- ATP + L-Lysine + UDP-N-acetylmuramoyl-L-alanyl-D-glutamate <=> ADP + Phosphate + H+ + UDP-N-acetylmuramoyl-L-alanyl-D-glutamyl-L-lysine in the cytosol. UDP N acetylmuramoyl L alanyl D glutamate L lysine gamma ligase ADP forming (EC 6.3.2.7), encoded by TBE6-bin-02_CDS_5313.
- H2O + Bactoprenyl diphosphate => Phosphate + 2 H+ + Undecaprenylphosphate in the cytosol. Undecaprenyl-diphosphate phosphohydrolase (EC 3.6.1.27), encoded by TBE6-bin-02_CDS_4605.
- Undecaprenylphosphate + UDPMurAc(oyl-L-Ala-D-gamma-Glu-L-Lys-D-Ala-D-Ala) <=> UMP + MurAc(oyl-L-Ala-D-gamma-Glu-L-Lys-D-Ala-D-Ala)-diphospho- undecaprenol in the cytosol. UDPMurAcoyl L Ala D gamma Glu L Lys D Ala D Ala undecaprenyl phosphate phospho N acetylmuramoyl pentapeptide transferase (EC 2.7.8.13), encoded by TBE6-bin-02_CDS_3091.
- Undecaprenylphosphate + UDP-N-acetylmuramoyl-L-alanyl-D-glutamyl-6-carboxy-L-lysyl-D-alanyl- D-alanine <=> UMP + Undecaprenyl-diphospho-N-acetylmuramoyl-L-alanyl-D-glutamyl-meso-2-6-diaminopimeloyl-D-alanyl-D-alanine in the cytosol. UDP N acetylmuramoyl L alanyl gamma D glutamyl meso 2 6 diaminopimeloyl D alanyl D alanine undecaprenyl phosphate phospho N acetylmuramoyl pentapeptide transferase (EC 2.7.8.13), encoded by TBE6-bin-02_CDS_3091.
- UDP-N-acetylglucosamine + Undecaprenyl-diphospho-N-acetylmuramoyl-L-alanyl-D-glutamyl-meso-2-6-diaminopimeloyl-D-alanyl-D-alanine <=> UDP + Undecaprenyl-diphospho-N-acetylmuramoyl--N-acetylglucosamine-L-ala-D-glu-meso-2-6-diaminopimeloyl-D-ala-D-ala in the cytosol. UDP N acetyl D glucosamine undecaprenyl diphospho N acetylmuramoyl L alanyl gamma D glutamyl meso 2 6 diaminopimeloyl D alanyl D alanine 4 beta N acetylglucosaminlytransferase (EC 2.4.1.227), encoded by TBE6-bin-02_CDS_3873.
- UDP-N-acetylglucosamine + MurAc(oyl-L-Ala-D-gamma-Glu-L-Lys-D-Ala-D-Ala)-diphospho- undecaprenol <=> UDP + Undecaprenyl-diphospho-N-acetylmuramoyl-(N-acetylglucosamine)-L-alanyl-gamma-D-glutamyl-L-lysyl-D-alanyl-D-alanine in the cytosol. UDP N acetyl D glucosamine N acetyl alpha D muramyloyl L Ala gamma D Glu L Lys D Ala D Ala diphosphoundecaprenol 4 beta N acetylglucosaminlytransferase (EC 2.4.1.227), encoded by TBE6-bin-02_CDS_3873.

Genes: TBE6-bin-02_CDS_3873, TBE6-bin-02_CDS_3091, TBE6-bin-02_CDS_5313, TBE6-bin-02_CDS_4605

Subsystem: Peptidoglycan biosynthesis